Pathway: Fatty acid biosynthesis - Brucella abortus 63 75
KEGG pathway babt00061
Organism: Brucella abortus 63 75 (Prokaryotes > Bacteria > Alphaproteobacteria > Brucella)
Derived from the reference map by orthology, which does not show that the pathway is active here.
Class: Metabolism > Lipid metabolism

[Fatty acid biosynthesis, elongation (module M00083, complete in this genome)]
Step 1: Acetyl-[acyl-carrier protein] + Malonyl-[acyl-carrier protein] => Acetoacetyl-[acp]. Acetyl-[acyl-carrier protein] + Malonyl-[acyl-carrier protein] <=> Acetoacetyl-[acp] + CO2 + Acyl-carrier protein (R04355, EC 2.3.1.179, 2.3.1.41). Catalysed by 3-oxoacyl-[acyl-carrier-protein] synthase I: DK49_1858; 3-oxoacyl-[acyl-carrier-protein] synthase II: fabF (DK49_256), DK49_623, DK49_624.
Step 2: Acetoacetyl-[acp] <=> (3R)-3-Hydroxybutanoyl-[acyl-carrier protein]. (3R)-3-Hydroxybutanoyl-[acyl-carrier protein] + NADP+ <=> Acetoacetyl-[acp] + NADPH + H+ (R04533, EC 1.1.1.100). Catalysed by 3-oxoacyl-[acyl-carrier protein] reductase: DK49_2142, DK49_2458, fabG (DK49_254), DK49_2791, DK49_3016.
Step 3: (3R)-3-Hydroxybutanoyl-[acyl-carrier protein] <=> But-2-enoyl-[acyl-carrier protein]. (3R)-3-Hydroxybutanoyl-[acyl-carrier protein] <=> But-2-enoyl-[acyl-carrier protein] + H2O (R04428, EC 4.2.1.59). Catalysed by 3-hydroxyacyl-[acyl-carrier protein] dehydratase / trans-2-decenoyl-[acyl-carrier protein] isomerase: fabA (DK49_1859); 3-hydroxyacyl-[acyl-carrier-protein] dehydratase: fabZ (DK49_913).
Step 4: But-2-enoyl-[acyl-carrier protein] <=> Butyryl-[acp]. Butyryl-[acp] + NAD+ <=> But-2-enoyl-[acyl-carrier protein] + NADH + H+ (R04429, EC 1.3.1.9). Catalysed by enoyl-[acyl-carrier protein] reductase I: DK49_1857, DK49_219. Alternatively: Butyryl-[acp] + NADP+ <=> But-2-enoyl-[acyl-carrier protein] + NADPH + H+ (R04430, EC 1.3.1.10). Catalysed by enoyl-[acyl-carrier protein] reductase I: DK49_1857, DK49_219.
Step 5: Butyryl-[acp] + Malonyl-[acyl-carrier protein] => 3-Oxohexanoyl-[acp]. Butyryl-[acp] + Malonyl-[acyl-carrier protein] <=> 3-Oxohexanoyl-[acp] + CO2 + Acyl-carrier protein (R04952, EC 2.3.1.179, 2.3.1.41). Catalysed by 3-oxoacyl-[acyl-carrier-protein] synthase I: DK49_1858; 3-oxoacyl-[acyl-carrier-protein] synthase II: fabF, DK49_623, DK49_624.
Step 6: 3-Oxohexanoyl-[acp] <=> (3R)-3-Hydroxyhexanoyl-[acyl-carrier protein]. (3R)-3-Hydroxyhexanoyl-[acyl-carrier protein] + NADP+ <=> 3-Oxohexanoyl-[acp] + NADPH + H+ (R04953, EC 1.1.1.100). Catalysed by 3-oxoacyl-[acyl-carrier protein] reductase: DK49_2142, DK49_2458, fabG, DK49_2791, DK49_3016.
Step 7: (3R)-3-Hydroxyhexanoyl-[acyl-carrier protein] <=> trans-Hex-2-enoyl-[acp]. (3R)-3-Hydroxyhexanoyl-[acyl-carrier protein] <=> trans-Hex-2-enoyl-[acp] + H2O (R04954, EC 4.2.1.59). Catalysed by 3-hydroxyacyl-[acyl-carrier protein] dehydratase / trans-2-decenoyl-[acyl-carrier protein] isomerase: fabA; 3-hydroxyacyl-[acyl-carrier-protein] dehydratase: fabZ.
Step 8: trans-Hex-2-enoyl-[acp] <=> Hexanoyl-[acp]. Hexanoyl-[acp] + NAD+ <=> trans-Hex-2-enoyl-[acp] + NADH + H+ (R04955, EC 1.3.1.9). Catalysed by enoyl-[acyl-carrier protein] reductase I: DK49_1857, DK49_219. Alternatively: Hexanoyl-[acp] + NADP+ <=> trans-Hex-2-enoyl-[acp] + NADPH + H+ (R04956, EC 1.3.1.10). Catalysed by enoyl-[acyl-carrier protein] reductase I: DK49_1857, DK49_219.
Step 9: Hexanoyl-[acp] + Malonyl-[acyl-carrier protein] => 3-Oxooctanoyl-[acp]. Hexanoyl-[acp] + Malonyl-[acyl-carrier protein] <=> 3-Oxooctanoyl-[acp] + CO2 + Acyl-carrier protein (R04957, EC 2.3.1.179, 2.3.1.41). Catalysed by 3-oxoacyl-[acyl-carrier-protein] synthase I: DK49_1858; 3-oxoacyl-[acyl-carrier-protein] synthase II: fabF, DK49_623, DK49_624.
Step 10: 3-Oxooctanoyl-[acp] <=> (3R)-3-Hydroxyoctanoyl-[acyl-carrier protein]. (3R)-3-Hydroxyoctanoyl-[acyl-carrier protein] + NADP+ <=> 3-Oxooctanoyl-[acp] + NADPH + H+ (R04536, EC 1.1.1.100). Catalysed by 3-oxoacyl-[acyl-carrier protein] reductase: DK49_2142, DK49_2458, fabG, DK49_2791, DK49_3016.
Step 11: (3R)-3-Hydroxyoctanoyl-[acyl-carrier protein] <=> trans-Oct-2-enoyl-[acp]. (3R)-3-Hydroxyoctanoyl-[acyl-carrier protein] <=> trans-Oct-2-enoyl-[acp] + H2O (R04537, EC 4.2.1.59). Catalysed by 3-hydroxyacyl-[acyl-carrier protein] dehydratase / trans-2-decenoyl-[acyl-carrier protein] isomerase: fabA; 3-hydroxyacyl-[acyl-carrier-protein] dehydratase: fabZ.
Step 12: trans-Oct-2-enoyl-[acp] <=> Octanoyl-[acp]. Octanoyl-[acp] + NAD+ <=> trans-Oct-2-enoyl-[acp] + NADH + H+ (R04958, EC 1.3.1.9). Catalysed by enoyl-[acyl-carrier protein] reductase I: DK49_1857, DK49_219. Alternatively: Octanoyl-[acp] + NADP+ <=> trans-Oct-2-enoyl-[acp] + NADPH + H+ (R04959, EC 1.3.1.10). Catalysed by enoyl-[acyl-carrier protein] reductase I: DK49_1857, DK49_219.
Step 13: Octanoyl-[acp] + Malonyl-[acyl-carrier protein] => 3-Oxodecanoyl-[acp]. Octanoyl-[acp] + Malonyl-[acyl-carrier protein] <=> 3-Oxodecanoyl-[acp] + CO2 + Acyl-carrier protein (R04960, EC 2.3.1.179, 2.3.1.41). Catalysed by 3-oxoacyl-[acyl-carrier-protein] synthase I: DK49_1858; 3-oxoacyl-[acyl-carrier-protein] synthase II: fabF, DK49_623, DK49_624.
Step 14: 3-Oxodecanoyl-[acp] <=> (3R)-3-Hydroxydecanoyl-[acyl-carrier protein]. (3R)-3-Hydroxydecanoyl-[acyl-carrier protein] + NADP+ <=> 3-Oxodecanoyl-[acp] + NADPH (R04534, EC 1.1.1.100). Catalysed by 3-oxoacyl-[acyl-carrier protein] reductase: DK49_2142, DK49_2458, fabG, DK49_2791, DK49_3016.
Step 15: (3R)-3-Hydroxydecanoyl-[acyl-carrier protein] <=> trans-Dec-2-enoyl-[acp]. (3R)-3-Hydroxydecanoyl-[acyl-carrier protein] <=> trans-Dec-2-enoyl-[acp] + H2O (R04535, EC 4.2.1.59). Catalysed by 3-hydroxyacyl-[acyl-carrier protein] dehydratase / trans-2-decenoyl-[acyl-carrier protein] isomerase: fabA; 3-hydroxyacyl-[acyl-carrier-protein] dehydratase: fabZ.
Step 16: trans-Dec-2-enoyl-[acp] <=> Decanoyl-[acp]. Decanoyl-[acp] + NAD+ <=> trans-Dec-2-enoyl-[acp] + NADH + H+ (R04961, EC 1.3.1.9). Catalysed by enoyl-[acyl-carrier protein] reductase I: DK49_1857, DK49_219. Alternatively: Decanoyl-[acp] + NADP+ <=> trans-Dec-2-enoyl-[acp] + NADPH + H+ (R04962, EC 1.3.1.10). Catalysed by enoyl-[acyl-carrier protein] reductase I: DK49_1857, DK49_219.
Step 17: Decanoyl-[acp] + Malonyl-[acyl-carrier protein] => 3-Oxododecanoyl-[acp]. Decanoyl-[acp] + Malonyl-[acyl-carrier protein] <=> 3-Oxododecanoyl-[acp] + CO2 + Acyl-carrier protein (R04963, EC 2.3.1.179, 2.3.1.41). Catalysed by 3-oxoacyl-[acyl-carrier-protein] synthase I: DK49_1858; 3-oxoacyl-[acyl-carrier-protein] synthase II: fabF, DK49_623, DK49_624.
Step 18: 3-Oxododecanoyl-[acp] <=> (3R)-3-Hydroxydodecanoyl-[acyl-carrier protein]. (3R)-3-Hydroxydodecanoyl-[acyl-carrier protein] + NADP+ <=> 3-Oxododecanoyl-[acp] + NADPH + H+ (R04964, EC 1.1.1.100). Catalysed by 3-oxoacyl-[acyl-carrier protein] reductase: DK49_2142, DK49_2458, fabG, DK49_2791, DK49_3016.
Step 19: (3R)-3-Hydroxydodecanoyl-[acyl-carrier protein] <=> trans-Dodec-2-enoyl-[acp]. (3R)-3-Hydroxydodecanoyl-[acyl-carrier protein] <=> trans-Dodec-2-enoyl-[acp] + H2O (R04965, EC 4.2.1.59). Catalysed by 3-hydroxyacyl-[acyl-carrier protein] dehydratase / trans-2-decenoyl-[acyl-carrier protein] isomerase: fabA; 3-hydroxyacyl-[acyl-carrier-protein] dehydratase: fabZ.
Step 20: trans-Dodec-2-enoyl-[acp] <=> Dodecanoyl-[acyl-carrier protein]. Dodecanoyl-[acyl-carrier protein] + NAD+ <=> trans-Dodec-2-enoyl-[acp] + NADH + H+ (R04724, EC 1.3.1.9). Catalysed by enoyl-[acyl-carrier protein] reductase I: DK49_1857, DK49_219. Alternatively: Dodecanoyl-[acyl-carrier protein] + NADP+ <=> trans-Dodec-2-enoyl-[acp] + NADPH + H+ (R04725, EC 1.3.1.10). Catalysed by enoyl-[acyl-carrier protein] reductase I: DK49_1857, DK49_219.
Step 21: Dodecanoyl-[acyl-carrier protein] + Malonyl-[acyl-carrier protein] => 3-Oxotetradecanoyl-[acp]. Dodecanoyl-[acyl-carrier protein] + Malonyl-[acyl-carrier protein] <=> 3-Oxotetradecanoyl-[acp] + CO2 + Acyl-carrier protein (R04726, EC 2.3.1.179, 2.3.1.41). Catalysed by 3-oxoacyl-[acyl-carrier-protein] synthase I: DK49_1858; 3-oxoacyl-[acyl-carrier-protein] synthase II: fabF, DK49_623, DK49_624.
Step 22: 3-Oxotetradecanoyl-[acp] <=> (3R)-3-Hydroxytetradecanoyl-[acyl-carrier protein]. (3R)-3-Hydroxytetradecanoyl-[acyl-carrier protein] + NADP+ <=> 3-Oxotetradecanoyl-[acp] + NADPH + H+ (R04566, EC 1.1.1.100). Catalysed by 3-oxoacyl-[acyl-carrier protein] reductase: DK49_2142, DK49_2458, fabG, DK49_2791, DK49_3016.
Step 23: (3R)-3-Hydroxytetradecanoyl-[acyl-carrier protein] <=> trans-Tetradec-2-enoyl-[acp]. (3R)-3-Hydroxytetradecanoyl-[acyl-carrier protein] <=> trans-Tetradec-2-enoyl-[acp] + H2O (R04568, EC 4.2.1.59). Catalysed by 3-hydroxyacyl-[acyl-carrier protein] dehydratase / trans-2-decenoyl-[acyl-carrier protein] isomerase: fabA; 3-hydroxyacyl-[acyl-carrier-protein] dehydratase: fabZ.
Step 24: trans-Tetradec-2-enoyl-[acp] <=> Tetradecanoyl-[acp]. Tetradecanoyl-[acp] + NAD+ <=> trans-Tetradec-2-enoyl-[acp] + NADH + H+ (R04966, EC 1.3.1.9). Catalysed by enoyl-[acyl-carrier protein] reductase I: DK49_1857, DK49_219. Alternatively: Tetradecanoyl-[acp] + NADP+ <=> trans-Tetradec-2-enoyl-[acp] + NADPH + H+ (R04967, EC 1.3.1.10). Catalysed by enoyl-[acyl-carrier protein] reductase I: DK49_1857, DK49_219.
Step 25: Tetradecanoyl-[acp] + Malonyl-[acyl-carrier protein] => 3-Oxohexadecanoyl-[acp]. Tetradecanoyl-[acp] + Malonyl-[acyl-carrier protein] <=> 3-Oxohexadecanoyl-[acp] + CO2 + Acyl-carrier protein (R04968, EC 2.3.1.179, 2.3.1.41). Catalysed by 3-oxoacyl-[acyl-carrier-protein] synthase I: DK49_1858; 3-oxoacyl-[acyl-carrier-protein] synthase II: fabF, DK49_623, DK49_624.
Step 26: 3-Oxohexadecanoyl-[acp] <=> (3R)-3-Hydroxypalmitoyl-[acyl-carrier protein]. (3R)-3-Hydroxypalmitoyl-[acyl-carrier protein] + NADP+ <=> 3-Oxohexadecanoyl-[acp] + NADPH + H+ (R04543, EC 1.1.1.100). Catalysed by 3-oxoacyl-[acyl-carrier protein] reductase: DK49_2142, DK49_2458, fabG, DK49_2791, DK49_3016.
Step 27: (3R)-3-Hydroxypalmitoyl-[acyl-carrier protein] <=> trans-Hexadec-2-enoyl-[acp]. (3R)-3-Hydroxypalmitoyl-[acyl-carrier protein] <=> trans-Hexadec-2-enoyl-[acp] + H2O (R04544, EC 4.2.1.59). Catalysed by 3-hydroxyacyl-[acyl-carrier protein] dehydratase / trans-2-decenoyl-[acyl-carrier protein] isomerase: fabA; 3-hydroxyacyl-[acyl-carrier-protein] dehydratase: fabZ.
Step 28: trans-Hexadec-2-enoyl-[acp] <=> Hexadecanoyl-[acp]. Hexadecanoyl-[acp] + NAD+ <=> trans-Hexadec-2-enoyl-[acp] + NADH + H+ (R04969, EC 1.3.1.9). Catalysed by enoyl-[acyl-carrier protein] reductase I: DK49_1857, DK49_219. Alternatively: Hexadecanoyl-[acp] + NADP+ <=> trans-Hexadec-2-enoyl-[acp] + NADPH + H+ (R04970, EC 1.3.1.10). Catalysed by enoyl-[acyl-carrier protein] reductase I: DK49_1857, DK49_219.

[Fatty acid biosynthesis, initiation (module M00082, complete in this genome)]
Step 1: Acetyl-CoA <=> Malonyl-CoA. ATP + Acetyl-CoA + HCO3- <=> ADP + Orthophosphate + Malonyl-CoA (R00742, EC 6.4.1.2). Catalysed by acetyl-CoA carboxylase, biotin carboxylase subunit: accC (DK49_673); acetyl-CoA carboxylase carboxyl transferase subunit alpha: accA (DK49_1721); acetyl-CoA carboxylase carboxyl transferase subunit beta: accD (DK49_1795); acetyl-CoA carboxylase biotin carboxyl carrier protein: accB (DK49_674).
Step 2: Malonyl-CoA => Malonyl-[acyl-carrier protein]. Malonyl-CoA + Acyl-carrier protein <=> CoA + Malonyl-[acyl-carrier protein] (R01626, EC 2.3.1.39). Catalysed by [acyl-carrier-protein] S-malonyltransferase: fabD (DK49_253).
Step 3: From the substrate of step 1: Acetyl-CoA => Acetyl-[acyl-carrier protein]. Reaction R01624. No gene is listed for this step.
Step 4: Acetyl-[acyl-carrier protein] + Malonyl-[acyl-carrier protein] => Acetoacetyl-[acp]. Reaction R04355 (DK49_1858, fabF, DK49_623, DK49_624), as in step 1 of module M00083.
  Alternative to steps 3-4: Acetyl-CoA + Malonyl-[acyl-carrier protein] => Acetoacetyl-[acp]. Acetyl-CoA + Malonyl-[acyl-carrier protein] <=> Acetoacetyl-[acp] + CoA + CO2 (R10707, EC 2.3.1.180). Catalysed by 3-oxoacyl-[acyl-carrier-protein] synthase III: DK49_2527, fabH (DK49_551).

[Further reactions]
  Hexadecanoic acid => Palmitoyl-CoA. ATP + Hexadecanoic acid + CoA <=> AMP + Palmitoyl-CoA + Diphosphate (R01280, EC 6.2.1.3). Catalysed by long-chain-fatty-acid---CoA ligase: DK49_103.
  Acyl-[acyl-carrier protein] + Malonyl-[acyl-carrier protein] => 3-Oxoacyl-[acyl-carrier protein]. Acyl-[acyl-carrier protein] + Malonyl-[acyl-carrier protein] <=> 3-Oxoacyl-[acyl-carrier protein] + CO2 + Acyl-carrier protein (R02768, EC 2.3.1.179, 2.3.1.41). Catalysed by 3-oxoacyl-[acyl-carrier-protein] synthase I: DK49_1858; 3-oxoacyl-[acyl-carrier-protein] synthase II: fabF, DK49_623, DK49_624.
  3-Oxoacyl-[acyl-carrier protein] <=> (3R)-3-Hydroxyacyl-[acyl-carrier protein]. (3R)-3-Hydroxyacyl-[acyl-carrier protein] + NADP+ <=> 3-Oxoacyl-[acyl-carrier protein] + NADPH + H+ (R02767, EC 1.1.1.100). Catalysed by 3-oxoacyl-[acyl-carrier protein] reductase: DK49_2142, DK49_2458, fabG, DK49_2791, DK49_3016.
  (3R)-3-Hydroxyacyl-[acyl-carrier protein] <=> trans-2,3-Dehydroacyl-[acyl-carrier protein]. (3R)-3-Hydroxyacyl-[acyl-carrier protein] <=> trans-2,3-Dehydroacyl-[acyl-carrier protein] + H2O (R10208, EC 4.2.1.59). Catalysed by 3-hydroxyacyl-[acyl-carrier protein] dehydratase / trans-2-decenoyl-[acyl-carrier protein] isomerase: fabA; 3-hydroxyacyl-[acyl-carrier-protein] dehydratase: fabZ.
  trans-2,3-Dehydroacyl-[acyl-carrier protein] <=> Acyl-[acyl-carrier protein]. Acyl-[acyl-carrier protein] + NAD+ <=> trans-2,3-Dehydroacyl-[acyl-carrier protein] + NADH + H+ (R01403, EC 1.3.1.9). Catalysed by enoyl-[acyl-carrier protein] reductase I: DK49_1857, DK49_219.
  trans-2,3-Dehydroacyl-[acyl-carrier protein] <=> Acyl-[acyl-carrier protein]. Acyl-[acyl-carrier protein] + NADP+ <=> trans-2,3-Dehydroacyl-[acyl-carrier protein] + NADPH + H+ (R01404, EC 1.3.1.10). Catalysed by enoyl-[acyl-carrier protein] reductase I: DK49_1857, DK49_219.
  Hexadecanoyl-[acp] + Malonyl-[acyl-carrier protein] => 3-Oxostearoyl-[acp]. Hexadecanoyl-[acp] + Malonyl-[acyl-carrier protein] <=> 3-Oxostearoyl-[acp] + Acyl-carrier protein + CO2 (R07762, EC 2.3.1.179, 2.3.1.41). Catalysed by 3-oxoacyl-[acyl-carrier-protein] synthase I: DK49_1858; 3-oxoacyl-[acyl-carrier-protein] synthase II: fabF, DK49_623, DK49_624.
  3-Oxostearoyl-[acp] <=> (3R)-3-Hydroxyoctadecanoyl-[acyl-carrier protein]. 3-Oxostearoyl-[acp] + NADPH + H+ <=> (3R)-3-Hydroxyoctadecanoyl-[acyl-carrier protein] + NADP+ (R07763, EC 1.1.1.100). Catalysed by 3-oxoacyl-[acyl-carrier protein] reductase: DK49_2142, DK49_2458, fabG, DK49_2791, DK49_3016.
  (3R)-3-Hydroxyoctadecanoyl-[acyl-carrier protein] <=> (2E)-Octadecenoyl-[acp]. (3R)-3-Hydroxyoctadecanoyl-[acyl-carrier protein] <=> (2E)-Octadecenoyl-[acp] + H2O (R07764, EC 2.3.1.-, 4.2.1.-). Catalysed by 3-hydroxyacyl-[acyl-carrier-protein] dehydratase: fabZ.
  (2E)-Octadecenoyl-[acp] <=> Octadecanoyl-[acyl-carrier protein]. (2E)-Octadecenoyl-[acp] + NADH + H+ <=> Octadecanoyl-[acyl-carrier protein] + NAD+ (R07765, EC 1.3.1.9). Catalysed by enoyl-[acyl-carrier protein] reductase I: DK49_1857, DK49_219.
  trans-Dec-2-enoyl-[acp] <=> cis-Dec-3-enoyl-[acp] (R07639, EC 5.3.3.14). Catalysed by 3-hydroxyacyl-[acyl-carrier protein] dehydratase / trans-2-decenoyl-[acyl-carrier protein] isomerase: fabA.
  Long-chain fatty acid => Long-chain acyl-CoA. ATP + Long-chain fatty acid + CoA <=> AMP + Diphosphate + Long-chain acyl-CoA (R00390, EC 6.2.1.3). Catalysed by long-chain-fatty-acid---CoA ligase: DK49_103.

[Modules complete in this genome]
  beta-Oxidation, acyl-CoA synthesis (M00086)
  Fatty acid biosynthesis, initiation (M00082)
  Fatty acid biosynthesis, elongation (M00083)
